Ether lipid metabolism in Coxiella burnetii
Subsystem of 777.26 (emmamglass/PATHGENN), a genome-scale metabolic model of Coxiella burnetii. It holds 3 reactions and 3 genes.
The model file names no subsystems; reactions are grouped by the subsystem or pathway that their identifiers have in BiGG, VMH, KEGG or MetaCyc, so a group may be only a fragment of its pathway.
The model names genes by KEGG entries, such as cbu:CBU_0968. These are probably homologs, not this organism's own genes.

- Plasmenylethanolamine + H2O <-> Aminoethanol + 2-Acyl-1-(1-alkenyl)-sn-glycero-3-phosphate + H+ in the cytosol. R07385 (EC 3.1.4.4), encoded by cbu:CBU_0968 or dex:HWD60_04795.
- 1-Radyl-2-acyl-sn-glycero-3-phosphocholine + H2O <-> Carboxylic acid + 1-Alkyl-sn-glycero-3-phosphocholine + H+ in the cytosol. Plasmanylcholine 2-acylhydrolase (EC 3.1.1.4), encoded by cbu:CBU_0489.
- H2O + Plasmenylethanolamine <-> 1-Alkenylglycerophosphoethanolamine + Carboxylic acid + H+ in the cytosol. Plasmenylethanolamine 2-acylhydrolase (EC 3.1.1.4), encoded by cbu:CBU_0489.